Organism: Homo sapiens
Category: Metabolite Pathway / Metabolic

Description
A triglyceride (TG, triacylglycerol, TAG, or triacylglyceride) is an ester derived from glycerol and three fatty acids. Triglycerides are the main constituents of body fat in humans and other animals, as well as vegetable fat. They are also present in the blood to enable the bidirectional transference of adipose fat and blood glucose from the liver, and are a major component of human skin oils. (Wikipedia) De novo biosynthesis of triglycerides is also known as the phosphatidic acid pathway, and it is mainly associated with the liver and adipose tissue. All membrane-localized enzymes are coloured dark green in the image. First, dihydroxyacetone phosphate (or glycerone phosphate) from glycolysis is used by the cytosolic enzyme glycerol-3-phosphate dehydrogenase [NAD(+)] to synthesize sn-glycerol 3-phosphate. Second, the mitochondrial outer membrane enzyme glycerol-3-phosphate acyltransferase esterifies an acyl-group to the sn-1 position of sn-glycerol 3-phosphate to form 1-acyl-sn-glycerol 3-phosphate (lysophosphatidic acid or LPA). The next three steps are localized to the endoplasmic reticulum membrane. The enzyme 1-acyl-sn-glycerol-3-phosphate acyltransferase converts LPA into phosphatidic acid (1,2-diacyl-sn-glycerol 3-phosphate) by esterifying an acyl-group to the sn-2 position of the glycerol backbone. Next, magnesium-dependent phosphatidate phosphatase catalyzes the conversion of phosphatidic acid into diacylglycerol. Last, the enzyme diacylglycerol O-acyltransferase synthesizes triacylglycerol from diacylglycerol and a fatty acyl-CoA.

Steps
1. NADH + Dihydroxyacetone phosphate + Hydrogen Ion => NAD + Glycerol 3-phosphate; catalysed by Glycerol-3-phosphate dehydrogenase [NAD(+)], cytoplasmic (GPD1)
2. gamma-Linolenoyl-CoA + Glycerol 3-phosphate => Coenzyme A + LPA(18:3(6Z,9Z,12Z)/0:0); catalysed by Glycerol-3-phosphate acyltransferase 1, mitochondrial (GPAM)
3. Osbondoyl-CoA + LPA(18:3(6Z,9Z,12Z)/0:0) => Coenzyme A + PA(18:3(6Z,9Z,12Z)/22:5(4Z,7Z,10Z,13Z,16Z)); catalysed by 1-acyl-sn-glycerol-3-phosphate acyltransferase alpha (AGPAT1)
4. Water + PA(18:3(6Z,9Z,12Z)/22:5(4Z,7Z,10Z,13Z,16Z)) => DG(18:3(6Z,9Z,12Z)/22:5(4Z,7Z,10Z,13Z,16Z)/0:0) + Phosphate; catalysed by Phosphatidate phosphatase LPIN1 (LPIN1)
5. DG(18:3(6Z,9Z,12Z)/22:5(4Z,7Z,10Z,13Z,16Z)/0:0) + Osbondoyl-CoA => Coenzyme A + TG(18:3(6Z,9Z,12Z)/22:5(4Z,7Z,10Z,13Z,16Z)/22:5(4Z,7Z,10Z,13Z,16Z)); catalysed by Diacylglycerol O-acyltransferase 1 (DGAT1)

Linked pathways
Glycolysis via Dihydroxyacetone phosphate

Proteins
Glycerol-3-phosphate acyltransferase 1, mitochondrial (GPAM, Q9HCL2); Glycerol-3-phosphate dehydrogenase [NAD(+)], cytoplasmic (GPD1, P21695); 1-acyl-sn-glycerol-3-phosphate acyltransferase alpha (AGPAT1, Q99943); Diacylglycerol O-acyltransferase 1 (DGAT1, O75907); Phosphatidate phosphatase LPIN1 (LPIN1, Q14693)

Metabolites
Coenzyme A; DG(18:3(6Z,9Z,12Z)/22:5(4Z,7Z,10Z,13Z,16Z)/0:0); Dihydroxyacetone phosphate; Glycerol 3-phosphate; Hydrogen Ion; LPA(18:3(6Z,9Z,12Z)/0:0); NAD; NADH; Osbondoyl-CoA; PA(18:3(6Z,9Z,12Z)/22:5(4Z,7Z,10Z,13Z,16Z)); Phosphate; TG(18:3(6Z,9Z,12Z)/22:5(4Z,7Z,10Z,13Z,16Z)/22:5(4Z,7Z,10Z,13Z,16Z)); Water; gamma-Linolenoyl-CoA

References
PMID 18238778, PMID 21873652, PMID 16214399, PMID 8944226, PMID 24549054, PMID 7772607, PMID 14702039, PMID 17974005

Pathway: De Novo Triacylglycerol Biosynthesis TG(18:3(6Z,9Z,12Z)/22:5(4Z,7Z,10Z,13Z,16Z)/22:5(4Z,7Z,10Z,13Z,16Z)) (SMP0024648, PW025523)